One subsystem of 43131.3 (emmamglass/ProbioticsAndWomensHealth), a genome-scale metabolic model of Tissierella praeacuta: 12 reactions and 23 genes.
The model file names no subsystems; reactions are grouped by the subsystem or pathway that their identifiers have in BiGG, VMH, KEGG or MetaCyc, so a group may be only a fragment of its pathway.
The model names genes by KEGG entries, such as mmar:MODMU_5164. These are probably homologs, not this organism's own genes.

- L-Alanine + Glyoxalate ⇌ Pyruvate + Glycine in the cytosol. Alanine--Glyoxylate Aminotransferase (EC 2.6.1.44), encoded by mmar:MODMU_5164 or tfr:BR63_07000 or aco:Amico_1837.
- H2O + NAD + L-Alanine ⇌ NADH + NH3 + Pyruvate + H+ in the cytosol. L-Alanine:NAD+ oxidoreductase (deaminating) (EC 1.4.1.1), encoded by spoa:EQM13_04015.
- L-Asparagine + H2O → L-Aspartate + NH3 in the cytosol. ASNN (EC 3.5.1.1, 3.5.1.38), encoded by spoa:EQM13_12115 or hht:F506_08165.
- 2-Oxoglutarate + L-Aspartate ⇌ Oxaloacetate + L-Glutamate in the cytosol. 2-oxoglutarate-glutamate aminotransferase (EC 2.6.1.1), encoded by spoa:EQM13_08795 or aoe:Clos_0851 or eat:EAT1b_3021 or mmet:MCMEM_0909.
- NADP + 2 L-Glutamate ⇌ NADPH + 2-Oxoglutarate + L-Glutamine + H+ in the cytosol. GOGAT (EC 1.4.1.13), encoded by cale:FDN13_08680 or str:Sterm_0793 or dmi:Desmer_1172 or sva:SVA_2724.
- H2O + NADP + L-Glutamate ⇌ NADPH + NH3 + 2-Oxoglutarate + H+ in the cytosol. Glutamate Dehydrogenase 2 (EC 1.4.1.3, 1.4.1.4), encoded by cale:FDN13_08680 or str:Sterm_0793 or mbj:KQ51_01037 or dmi:Desmer_1172 or sva:SVA_2724.
- H2O + NAD + L-Glutamate ⇌ NADH + NH3 + 2-Oxoglutarate + H+ in the cytosol. L-Glutamate:NAD+ oxidoreductase (deaminating) (EC 1.4.1.2, 1.4.1.3, 1.4.1.4), encoded by cbo:CBO1811.
- H2O + L-Glutamine → NH3 + L-Glutamate in the cytosol. GLUN (EC 3.5.1.2, 3.5.1.38, 6.3.5.4), encoded by haxi:HAALTHF_04080n or hht:F506_08165 or cazo:G3A45_00775.
- D-fructose-6-phosphate + L-Glutamine ⇌ L-Glutamate + D-Glucosamine phosphate in the cytosol. Glucosamine--Fructose-6-Phosphate Aminotransferase (Isomerizing) (EC 2.6.1.16), encoded by hbv:ABIV_0873 or cst:CLOST_0498.
- L-Aspartate ⇌ NH3 + Fumarate in the cytosol. L-Aspartate ammonia-lyase (EC 3.5.1.38, 4.3.1.1), encoded by nev:NTE_00759.
- ATP + NH3 + L-Aspartate → PPi + AMP + 2 H+ + L-Asparagine in the cytosol. L-Aspartate:ammonia ligase (AMP-forming) (EC 6.3.1.1, 6.3.5.4), encoded by spoa:EQM13_07200.
- L-Aspartate ⇌ D-Aspartate in the cytosol. Aspartate Racemase (EC 5.1.1.13), encoded by psor:RSJ16_09720.

Genes: spoa:EQM13_12115, hht:F506_08165, haxi:HAALTHF_04080n, cazo:G3A45_00775, mmar:MODMU_5164, tfr:BR63_07000, aco:Amico_1837, cale:FDN13_08680, str:Sterm_0793, dmi:Desmer_1172, sva:SVA_2724, mbj:KQ51_01037, spoa:EQM13_08795, aoe:Clos_0851, eat:EAT1b_3021, mmet:MCMEM_0909, nev:NTE_00759, spoa:EQM13_07200, cbo:CBO1811, hbv:ABIV_0873, cst:CLOST_0498, spoa:EQM13_04015, psor:RSJ16_09720

Subsystem: Alanine, aspartate and glutamate metabolism